One subsystem of AGORA2 Escherichia coli KTE12, a genome-scale metabolic model of Escherichia coli KTE12, version 2.01: 19 reactions and 30 genes.

1. 3, 4-Dihydroxyphenylethyleneglycol:NAD+ Oxidoreductase, EC 1.1.1.1
   3,4-Dihydroxymandelaldehyde + proton + Nicotinamide adenine dinucleotide - reduced <-> 3,4-Dihydroxyphenylethyleneglycol + Nicotinamide adenine dinucleotide  (cytosol)
   Genes: WCQ_RS02210 or WP_000855625.1 or WCQ_RS12495 or WCQ_RS18425 or WCQ_RS13720 or WP_001389176.1 or WCQ_RS20740
   Rhea 31150; KEGG R04880; MetaNetX MNXR94833

2. 3-Hydroxyphenylacetate,NADH:oxygen oxidoreductase (3-hydroxylating), EC 1.14.13.3
   3-Hydroxyphenylacetate + proton + Nicotinamide adenine dinucleotide - reduced + O2 -> (3,4-dihydroxyphenyl)acetate + Water + Nicotinamide adenine dinucleotide  (cytosol)
   Genes: WCQ_RS20460
   MetaNetX MNXR15304

3. 3,4-dihydroxyphenylacetate 2,3-dioxygenase, EC 1.13.11.15
   (3,4-dihydroxyphenyl)acetate + O2 -> 5-Carboxymethyl-2-hydroxymuconate semialdehyde + proton  (cytosol)
   Genes: (WCQ_RS20430 or WP_000516990.1) or (WCQ_RS20430 or WP_000516990.1)
   MetaNetX MNXR56777

4. 4 carboxy 2 hydroxymuconate 6 semialdehyde dehydrogenase, EC 1.1.1.312
   5-Carboxymethyl-2-hydroxymuconate semialdehyde + Water + Nicotinamide adenine dinucleotide -> 5-Carboxymethyl-2-hydroxymuconate + 2 proton + Nicotinamide adenine dinucleotide - reduced  (cytosol)
   Genes: WP_000757512.1 or WCQ_RS20425
   MetaNetX MNXR56603

5. 5 carboxymethyl 2 hydroxymuconate delta isomerase, EC 5.3.3.10
   5-Carboxymethyl-2-hydroxymuconate <-> 5-Carboxy-2-oxohept-3-enedioate  (cytosol)
   Genes: WCQ_RS20435
   MetaNetX MNXR81415

6. 5 carboxy 2 oxohept 3 enedioate decarboxylation, EC 4.1.1.68
   5-Carboxy-2-oxohept-3-enedioate + proton -> 2-Hydroxyhepta-2-4-dienedioate + Carbon dioxide  (cytosol)
   Genes: WCQ_RS20420
   MetaNetX MNXR85217

7. 2-hydroxyhepta-2,4-diene-1,7-dioate isomerase, EC 4.1.1.68
   2-Hydroxyhepta-2-4-dienedioate <-> 2-Oxohept-3-ene-1,7-dioate  (cytosol)
   Genes: WP_000679091.1 or WCQ_RS20420
   MetaNetX MNXR85184

8. 2-oxo-hept-3-ene-1,7-dioate hydratase, EC 4.2.1.-
   2-Oxohept-3-ene-1,7-dioate + Water -> 2,4-Dihydroxyhept-2-enedioate  (cytosol)
   Genes: WP_000459750.1 or WCQ_RS20440
   MetaNetX MNXR83522

9. 2,4-dihydroxyhept-2-ene-1,7-dioic acid aldolase, EC 4.1.2.52
   2,4-Dihydroxyhept-2-enedioate -> Pyruvate + Succinic semialdehyde  (cytosol)
   Genes: WCQ_RS20445
   MetaNetX MNXR59271

10. Arogenate dehydrogenase (NAD+), EC 1.3.1.43
   L-Arogenate + Nicotinamide adenine dinucleotide <-> Carbon dioxide + Nicotinamide adenine dinucleotide - reduced + L-tyrosine  (cytosol)
   Genes: 1169332.3.2732_10_23.peg
   MetaNetX MNXR7251

11. 2-iminoacetate synthase
   S-Adenosyl-L-methionine + Nicotinamide adenine dinucleotide phosphate - reduced + L-tyrosine <-> 5-Deoxyadenosine + proton + Iminoglycine + L-methionine + Nicotinamide adenine dinucleotide phosphate + p-Cresol  (cytosol)
   Genes: 1169332.3.4227.peg

12. Tyrosine Transaminase, EC 2.6.1.1, 2.6.1.5, 2.6.1.57, 2.6.1.9
   2-Oxoglutarate + L-tyrosine <-> 3-(4-hydroxyphenyl)pyruvate + L-glutamate  (cytosol)
   Genes: 1169332.3.2110_20.peg or 1169332.3.4300_16.peg or 1169332.3.4574_21.peg or 1169332.3.910_21.peg
   KEGG R00734; MetaNetX MNXR105000

13. 4-Hydroxyphenylpyruvate:Oxygen Oxidoreductase, EC 1.13.11.27
   3-(4-hydroxyphenyl)pyruvate + O2 -> Carbon dioxide + homogentisate  (cytosol)
   Genes: WCQ_RS21030 or WCQ_RS21030
   Rhea 16192; KEGG R02521; MetaNetX MNXR94843

14. 4-Hydroxyphenylpyruvate:oxygen oxidoreductase (decarboxylating)
   2 3-(4-hydroxyphenyl)pyruvate + O2 -> 2 4-hydroxyphenylacetate + 2 Carbon dioxide  (cytosol)
   Genes: WP_000815350.1

15. 4-hydroxyphenylacetate,nadh[c]:oxygen oxidoreductase (3-hydroxylating), EC 1.14.13.3
   4-hydroxyphenylacetate + proton + Nicotinamide adenine dinucleotide - reduced + O2 -> (3,4-dihydroxyphenyl)acetate + Water + Nicotinamide adenine dinucleotide  (cytosol)
   Genes: WCQ_RS20460
   MetaNetX MNXR72011

16. 3-Maleylpyruvate cis-trans-isomerase
   Maleylpyruvate <-> 3-Fumarylpyruvate  (cytosol)
   Genes: WP_000969384.1 or WP_000861334.1

17. prephenate dehydrogenase, EC 1.3.1.12
   Nicotinamide adenine dinucleotide + Prephenate -> 3-(4-hydroxyphenyl)pyruvate + Carbon dioxide + Nicotinamide adenine dinucleotide - reduced  (cytosol)
   Genes: 1169332.3.2732_10_23.peg
   MetaNetX MNXR4402

18. PrephenateNADP+ oxidoreductase(decarboxylating), EC 1.3.1.13
   Nicotinamide adenine dinucleotide phosphate + Prephenate -> 3-(4-hydroxyphenyl)pyruvate + Carbon dioxide + Nicotinamide adenine dinucleotide phosphate - reduced  (cytosol)
   Genes: WCQ_RS06875
   MetaNetX MNXR4403

19. Tyramine:Oxygen Oxidoreductase (Deaminating) (Flavin-Containing) (Cytosol), EC 1.4.3.21, 1.4.3.4, 1.4.9.2, 1.4.99.4
   Water + O2 + Tyramine -> (4-hydroxyphenyl)acetaldehyde + Hydrogen peroxide + Ammonium  (cytosol)
   Genes: WCQ_RS12915
   KEGG R02382; MetaNetX MNXR104996

Genes: 1169332.3.4227.peg, WCQ_RS02210, WP_000855625.1, WCQ_RS12495, WCQ_RS18425, WCQ_RS13720, WP_001389176.1, WCQ_RS20740, WCQ_RS21030, WP_000815350.1, WCQ_RS20460, WP_000757512.1, WCQ_RS20425, WCQ_RS20420, WCQ_RS20435, WCQ_RS20445, WCQ_RS20430, WP_000516990.1, WP_000679091.1, 1169332.3.2732_10_23.peg, WP_000969384.1, WP_000861334.1, WP_000459750.1, WCQ_RS20440, WCQ_RS06875, WCQ_RS12915, 1169332.3.2110_20.peg, 1169332.3.4300_16.peg, 1169332.3.4574_21.peg, 1169332.3.910_21.peg

Subsystem: Tyrosine metabolism